One subsystem of Lactobacillus brevis DmCS_003 (Tjmoutinho/Lactobacillus), a genome-scale metabolic model of Levilactobacillus brevis: 9 reactions and 13 genes.
The model file names no subsystems; reactions are grouped by the subsystem or pathway that their identifiers have in BiGG, VMH, KEGG or MetaCyc, so a group may be only a fragment of its pathway.

reaction | equation | compartment | EC | gene rule | PMID
alpha,alpha-Trehalose:orthophosphate beta-D-glucosyltransferase | Phosphate + TRHL <=> D-Glucose + beta-D-Glucose 1-phosphate | cytosol | 2.4.1.64 | (1580__SBML_DOT2SBML_DOT__peg_._1721 or 1580__SBML_DOT2SBML_DOT__peg_._965) and 1580__SBML_DOT2SBML_DOT__peg_._1721 | -
Maltose:phosphate 1-beta-D-glucosyltransferase | Phosphate + Maltose <=> D-Glucose + beta-D-Glucose 1-phosphate | cytosol | 2.4.1.8 | (1580__SBML_DOT2SBML_DOT__peg_._1721 or 1580__SBML_DOT2SBML_DOT__peg_._965) and 1580__SBML_DOT2SBML_DOT__peg_._1721 | -
Maltodextrin glucosidase (maltotriose) | H2O + Amylotriose <=> D-Glucose + Maltose | cytosol | 2.4.1.8, 3.2.1.20 | 1580__SBML_DOT2SBML_DOT__peg_._1730 | -
Dextrin 6-alpha-D-glucanohydrolase | H2O + Starch <=> D-Glucose + Amylose | cytosol | 3.2.1.33 | 1580__SBML_DOT2SBML_DOT__peg_._1831 or 1580__SBML_DOT2SBML_DOT__peg_._1877 or 1580__SBML_DOT2SBML_DOT__peg_._950 | -
alpha,alpha-Trehalose glucohydrolase | H2O + TRHL <=> 2 D-Glucose | cytosol | 3.2.1.28 | 1580__SBML_DOT2SBML_DOT__peg_._2102 | -
maltose glucohydrolase | H2O + Maltose => 2 D-Glucose | cytosol | 3.2.1.20 | 1580__SBML_DOT2SBML_DOT__peg_._1730 or (1580__SBML_DOT2SBML_DOT__peg_._2101 or 1580__SBML_DOT2SBML_DOT__peg_._588) | -
beta-D-Glucose 1-phosphate 1,6-phosphomutase | beta-D-Glucose 1-phosphate <=> beta-D-Glucose 6-phosphate | cytosol | 5.4.2.6 | (1580__SBML_DOT2SBML_DOT__peg_._1259 or 1580__SBML_DOT2SBML_DOT__peg_._1464) or (1580__SBML_DOT2SBML_DOT__peg_._1259 or 1580__SBML_DOT2SBML_DOT__peg_._1464) | -
cellobiose glucohydrolase | H2O + CELB => 2 beta-D-Glucose | cytosol | 3.2.1.21 | 1580__SBML_DOT2SBML_DOT__peg_._1086 or 1580__SBML_DOT2SBML_DOT__peg_._1496 | -
cellobiose glucohydrolase | H2O + CELB => 2 D-Glucose | cytosol | 3.2.1.21, 3.2.1.74 | 1580__SBML_DOT2SBML_DOT__peg_._1086 or 1580__SBML_DOT2SBML_DOT__peg_._1496 | -

Subsystem: Starch and sucrose metabolism